One subsystem of Zymomonas_mobilis_subsp__mobilis_ATCC_10988_SEED_model (sandialabs/RetSynth), a genome-scale metabolic model of Zymomonas mobilis: 8 reactions and 6 genes.
The model file names no subsystems; reactions are grouped by the subsystem or pathway that their identifiers have in BiGG, VMH, KEGG or MetaCyc, so a group may be only a fragment of its pathway.

1. L-aspartate oxidase, EC 1.4.3.16
   L-Aspartate + O2 -> H+ + Iminoaspartate + H2O2  (cytosol_0)
   Genes: kb|g.2283.peg.1608

2. quinolinate synthase, EC 2.5.1.72
   Iminoaspartate + Glycerone-phosphate -> Quinolinate + H+ + 2 H2O + Phosphate  (cytosol_0)
   Genes: kb|g.2283.peg.630

3. Nicotinate-nucleotide:pyrophosphate phosphoribosyltransferase, EC 2.4.2.19
   Quinolinate + 2 H+ + PRPP -> CO2 + Nicotinate ribonucleotide + PPi  (cytosol_0)
   Genes: kb|g.2283.peg.436

4. ATP:nicotinamide-nucleotide adenylyltransferase, EC 2.7.7.1
   ATP + Nicotinate ribonucleotide <-> PPi + Deamido-NAD  (cytosol_0)
   Genes: kb|g.2283.peg.903

5. Deamino-NAD+:ammonia ligase (AMP-forming), EC 6.3.1.5
   ATP + NH3 + Deamido-NAD -> AMP + NAD + PPi  (cytosol_0)
   Genes: kb|g.2283.peg.29

6. Deamido-NAD+:L-glutamine amido-ligase (AMP-forming), EC 6.3.5.1
   ATP + H2O + Deamido-NAD + L-Glutamine -> AMP + NAD + PPi + L-Glutamate  (cytosol_0)
   Genes: kb|g.2283.peg.29

7. ATP:NAD+ 2'-phosphotransferase, EC 2.7.1.23
   ATP + NAD <-> NADP + ADP  (cytosol_0)
   Genes: kb|g.2283.peg.1052

8. Nicotinate D-ribonucleotide:pyrophosphate phosphoribosyltransferase, EC 2.4.2.11
   H+ + Niacin + PRPP -> Nicotinate ribonucleotide + PPi  (cytosol_0)
   Genes: unknown gene

Subsystem: Nicotinate and nicotinamide metabolism